SRR9221901.asm1 (Gibbons-Lab/2021_microbiome_course_data): Folate Metabolism
Organism: an organism or community that the file does not name
12 reactions and 9 genes.
The model file names no subsystems; reactions are grouped by the subsystem or pathway that their identifiers have in BiGG, VMH, KEGG or MetaCyc, so a group may be only a fragment of its pathway.

reaction | equation | compartment | EC | gene rule | PMID
Alkaline phosphatase  Dihydroneopterin | 2-Amino-4-hydroxy-6-(erythro-1,2,3-trihydroxypropyl)dihydropteridine triphosphate + 3 H2O → Dihydroneopterin + 2 H+ + 3 Phosphate | cytosol | 3.1.3.1 | k141_109_36 or k141_109_37 | -
5 formethyltetrahydrofolate cyclo ligase | 5-Formyltetrahydrofolate + ATP → ADP + 5,10-Methenyltetrahydrofolate + Phosphate | cytosol | 6.3.3.2 | k141_70_77 | -
Methenyltetrahydrofolate cyclohydrolase | H2O + 5,10-Methenyltetrahydrofolate ⇌ 10-Formyltetrahydrofolate + H+ | cytosol | 1.5.1.15, 3.5.4.9 | k141_126_24 or k141_70_75 | -
Formyltetrahydrofolate deformylase | 10-Formyltetrahydrofolate + H2O → Formate + H+ + 5,6,7,8-Tetrahydrofolate | cytosol | 3.5.1.10 | k141_150_46 | -
Formate-tetrahydrofolate ligase | ATP + Formate + 5,6,7,8-Tetrahydrofolate → 10-Formyltetrahydrofolate + ADP + Phosphate | cytosol | 6.3.4.3 | k141_126_24 | -
Glycine Cleavage System | Glycine + Nicotinamide adenine dinucleotide + 5,6,7,8-Tetrahydrofolate → CO2 + 5,10-Methylenetetrahydrofolate + Nicotinamide adenine dinucleotide - reduced + Ammonium | cytosol | 1.4.4.2, 1.8.1.4, 2.1.2.10 | k141_95_13 | -
Methylenetetrahydrofolate dehydrogenase (NADP) | 5,10-Methylenetetrahydrofolate + Nicotinamide adenine dinucleotide phosphate ⇌ 5,10-Methenyltetrahydrofolate + Nicotinamide adenine dinucleotide phosphate - reduced | cytosol | 1.5.1.5 | k141_126_24 or k141_70_75 | -
Methenyltetrahydrofolate cyclohydrolase | H2O + 5,10-Methenyltetrahydrofolate → 10-Formyltetrahydrofolate + H+ | cytosol | 1.5.1.15, 3.5.4.9 | k141_70_75 | -
Tetrahydrofolate aminomethyltransferase | H2O + 5,10-Methenyltetrahydrofolate → 5-Formyltetrahydrofolate + H+ | cytosol | 2.1.2.10 | k141_70_78 | -
Methylenetetrahydrofolate dehydrogenase  NAD | 5,10-Methylenetetrahydrofolate + Nicotinamide adenine dinucleotide → 5,10-Methenyltetrahydrofolate + Nicotinamide adenine dinucleotide - reduced | cytosol | 1.5.1.15 | k141_70_75 | -
5,10-methylenetetrahydrofolate reductase (NADH) | 2 H+ + 5,10-Methylenetetrahydrofolate + Nicotinamide adenine dinucleotide - reduced → 5-Methyltetrahydrofolate + Nicotinamide adenine dinucleotide | cytosol | 1.5.1.20 | k141_20_10 | -
5 10 methylenetetrahydrofolatereductase  NADPH | 2 H+ + 5,10-Methylenetetrahydrofolate + Nicotinamide adenine dinucleotide phosphate - reduced → 5-Methyltetrahydrofolate + Nicotinamide adenine dinucleotide phosphate | cytosol | 1.5.1.20 | k141_20_10 | -

Genes: k141_109_36, k141_109_37, k141_70_77, k141_150_46, k141_126_24, k141_95_13, k141_70_75, k141_20_10, k141_70_78